Oleispira_sp_MAG_02_testmultiplegenomes (TheMEMOLab/SalmonMicrobialGenomeAtlas_SMGA): Fatty acid oxidation
Organism: an organism or community that the file does not name
22 reactions and 8 genes.

1. 2-acyl-glycerophospho-ethanolamine acyltransferase (n-C18:1)
   2-Acyl-sn-glycero-3-phosphoethanolamine (n-C18:1) + ATP + octadecenoate (n-C18:1) -> AMP + phosphatidylethanolamine (dioctadec-11-enoyl, n-C18:1) + Diphosphate  (cytosol)
   Genes: Oleispira_sp._MAG_02__testmultiplegenomes.RAST.CDS.1115

2. 2-acyl-glycerophospho-glycerol acyltransferase (n-C16:1)
   2-Acyl-sn-glycero-3-phosphoglycerol (n-C16:1) + ATP + Hexadecenoate (n-C16:1) -> AMP + Phosphatidylglycerol (dihexadec-9-enoyl, n-C16:1) + Diphosphate  (cytosol)
   Genes: Oleispira_sp._MAG_02__testmultiplegenomes.RAST.CDS.1115

3. 2-acyl-glycerophospho-glycerol acyltransferase (n-C18:1)
   2-Acyl-sn-glycero-3-phosphoglycerol (n-C18:1) + ATP + octadecenoate (n-C18:1) -> AMP + Phosphatidylglycerol (dioctadec-11-enoyl, n-C18:1) + Diphosphate  (cytosol)
   Genes: Oleispira_sp._MAG_02__testmultiplegenomes.RAST.CDS.1115

4. acetyl-CoA C-acyltransferase (butanoyl-CoA) (r), EC 2.3.1.16, 2.3.1.9
   Acetyl-CoA + Butanoyl-CoA <-> 3-Oxohexanoyl-CoA + CoA  (cytosol)
   Genes: (Oleispira_sp._MAG_02__testmultiplegenomes.RAST.CDS.360 or Oleispira_sp._MAG_02__testmultiplegenomes.RAST.CDS.438) or (Oleispira_sp._MAG_02__testmultiplegenomes.RAST.CDS.360 or Oleispira_sp._MAG_02__testmultiplegenomes.RAST.CDS.1157)

5. acetyl-CoA C-acyltransferase (hexanoyl-CoA) (r), EC 2.3.1.9
   Acetyl-CoA + Hexanoyl-CoA (n-C6:0CoA) <-> 3-Oxooctanoyl-CoA + CoA  (cytosol)
   Genes: Oleispira_sp._MAG_02__testmultiplegenomes.RAST.CDS.360 or Oleispira_sp._MAG_02__testmultiplegenomes.RAST.CDS.438

6. acetyl-CoA C-acyltransferase (octanoyl-CoA) (r), EC 2.3.1.16, 2.3.1.9
   Acetyl-CoA + Octanoyl-CoA (n-C8:0CoA) <-> 3-Oxodecanoyl-CoA + CoA  (cytosol)
   Genes: (Oleispira_sp._MAG_02__testmultiplegenomes.RAST.CDS.360 or Oleispira_sp._MAG_02__testmultiplegenomes.RAST.CDS.438) or (Oleispira_sp._MAG_02__testmultiplegenomes.RAST.CDS.438 or Oleispira_sp._MAG_02__testmultiplegenomes.RAST.CDS.360)

7. acetyl-CoA C-acyltransferase (decanoyl-CoA) (r), EC 2.3.1.9
   Acetyl-CoA + Decanoyl-CoA (n-C10:0CoA) <-> 3-Oxododecanoyl-CoA + CoA  (cytosol)
   Genes: (Oleispira_sp._MAG_02__testmultiplegenomes.RAST.CDS.360 or Oleispira_sp._MAG_02__testmultiplegenomes.RAST.CDS.438) or (Oleispira_sp._MAG_02__testmultiplegenomes.RAST.CDS.360 or Oleispira_sp._MAG_02__testmultiplegenomes.RAST.CDS.438)

8. acetyl-CoA C-acyltransferase (dodecanoyl-CoA) (r), EC 2.3.1.16, 2.3.1.9
   Acetyl-CoA + Dodecanoyl-CoA (n-C12:0CoA) <-> 3-Oxotetradecanoyl-CoA + CoA  (cytosol)
   Genes: (Oleispira_sp._MAG_02__testmultiplegenomes.RAST.CDS.438 or Oleispira_sp._MAG_02__testmultiplegenomes.RAST.CDS.360) or (Oleispira_sp._MAG_02__testmultiplegenomes.RAST.CDS.360 or Oleispira_sp._MAG_02__testmultiplegenomes.RAST.CDS.438)

9. acetyl-CoA C-acyltransferase (tetradecanoyl-CoA) (r), EC 2.3.1.155, 2.3.1.16, 2.3.1.9
   Acetyl-CoA + Tetradecanoyl-CoA (n-C14:0CoA) <-> 3-oxopalmitoyl-CoA(4-) + CoA  (cytosol)
   Genes: Oleispira_sp._MAG_02__testmultiplegenomes.RAST.CDS.360 or Oleispira_sp._MAG_02__testmultiplegenomes.RAST.CDS.438

10. Acetyl Coenzyme A Carboxylase, EC 6.4.1.2
   Acetyl-CoA + ATP + Bicarbonate -> ADP + H+ + Malonyl-CoA + phosphate  (cytosol)
   Genes: (Oleispira_sp._MAG_02__testmultiplegenomes.RAST.CDS.781 or Oleispira_sp._MAG_02__testmultiplegenomes.RAST.CDS.383) or (Oleispira_sp._MAG_02__testmultiplegenomes.RAST.CDS.781 or Oleispira_sp._MAG_02__testmultiplegenomes.RAST.CDS.383)

11. Malonyl Coenzyme A-Acp Transacylase, EC 2.3.1.-, 2.3.1.0, 2.3.1.39
   acyl carrier protein + Malonyl-CoA <-> CoA + Malonyl-[acyl-carrier protein]  (cytosol)
   Genes: Oleispira_sp._MAG_02__testmultiplegenomes.RAST.CDS.49

12. Acetyl Coenzyme A Acp Transacylase, EC 2.3.1.-, 2.3.1.179, 2.3.1.180
   acyl carrier protein + Acetyl-CoA <-> Acetyl-ACP + CoA  (cytosol)
   Genes: Oleispira_sp._MAG_02__testmultiplegenomes.RAST.CDS.49

13. fatty-acid-CoA thioesterase (dodecanoate), EC 3.1.2.2
   Dodecanoyl-CoA (n-C12:0CoA) + H2O -> CoA + laurate + H+  (cytosol)
   Genes: Oleispira_sp._MAG_02__testmultiplegenomes.RAST.CDS.2275

14. fatty-acid-CoA thioesterase (tetradecenoate)
   H2O + Tetradecenoyl-CoA (n-C14:1CoA) -> CoA + H+ + tetradecenoate (n-C14:1)  (cytosol)
   Genes: Oleispira_sp._MAG_02__testmultiplegenomes.RAST.CDS.2275

15. 2-acyl-glycerophospho-ethanolamine acyltransferase (n-C14:1)
   2-Acyl-sn-glycero-3-phosphoethanolamine (n-C14:1) + ATP + tetradecenoate (n-C14:1) -> AMP + phosphatidylethanolamine (ditetradec-7-enoyl, n-C14:1) + Diphosphate  (cytosol)
   Genes: Oleispira_sp._MAG_02__testmultiplegenomes.RAST.CDS.1115

16. fatty-acid-CoA thioesterase (hexadecanoate), EC 3.1.2.2, 3.1.2.22
   H2O + Palmitoyl-CoA (n-C16:0CoA) -> CoA + H+ + Hexadecanoate (n-C16:0)  (cytosol)
   Genes: Oleispira_sp._MAG_02__testmultiplegenomes.RAST.CDS.2275

17. 2-acyl-glycerophospho-ethanolamine acyltransferase (n-C16:0), EC 2.3.1.40
   2-Acyl-sn-glycero-3-phosphoethanolamine (n-C16:0) + ATP + Hexadecanoate (n-C16:0) -> AMP + phosphatidylethanolamine (dihexadecanoyl, n-C16:0) + Diphosphate  (cytosol)
   Genes: Oleispira_sp._MAG_02__testmultiplegenomes.RAST.CDS.1115

18. 2-acyl-glycerophospho-glycerol acyltransferase (n-C16:0)
   2-Acyl-sn-glycero-3-phosphoglycerol (n-C16:0) + ATP + Hexadecanoate (n-C16:0) -> AMP + Phosphatidylglycerol (dihexadecanoyl, n-C16:0) + Diphosphate  (cytosol)
   Genes: Oleispira_sp._MAG_02__testmultiplegenomes.RAST.CDS.1115

19. fatty-acid-CoA thioesterase (octadecanoate), EC 3.1.2.2
   H2O + Stearoyl-CoA (n-C18:0CoA) -> CoA + H+ + octadecanoate (n-C18:0)  (cytosol)
   Genes: Oleispira_sp._MAG_02__testmultiplegenomes.RAST.CDS.2275

20. 2-acyl-glycerophospho-ethanolamine acyltransferase (n-C18:0), EC 2.3.1.40
   2-Acyl-sn-glycero-3-phosphoethanolamine (n-C18:0) + ATP + octadecanoate (n-C18:0) -> AMP + phosphatidylethanolamine (dioctadecanoyl, n-C18:0) + Diphosphate  (cytosol)
   Genes: Oleispira_sp._MAG_02__testmultiplegenomes.RAST.CDS.1115

21. 2-acyl-glycerophospho-glycerol acyltransferase (n-C18:0)
   2-Acyl-sn-glycero-3-phosphoglycerol (n-C18:0) + ATP + octadecanoate (n-C18:0) -> AMP + Phosphatidylglycerol (dioctadecanoyl, n-C18:0) + Diphosphate  (cytosol)
   Genes: Oleispira_sp._MAG_02__testmultiplegenomes.RAST.CDS.1115

22. fatty-acid-CoA thioesterase (tetradecanoate)
   H2O + Tetradecanoyl-CoA (n-C14:0CoA) -> CoA + H+ + tetradecanoate (n-C14:0)  (cytosol)
   Genes: Oleispira_sp._MAG_02__testmultiplegenomes.RAST.CDS.2275